A KEGG organism pathway
Organism: Thermotoga sp. 2812B (Prokaryotes > Bacteria > Thermotogota > Thermotoga)
Derived from the reference map by orthology, which does not show that the pathway is active here.

## Interactions and regulation (reference wiring, genes placed by orthology)
- Key: -> activation, -| inhibition, => induced expression, =| repressed expression, --- binding, -+- dissociation, ..> indirect effect, -/- lost interaction, ... state change.
- T2812B_01150 [cheA] -> T2812B_01160 [cheY]; T2812B_02695 [cheB] (phosphorylation)
- T2812B_02695 [cheB] -> T2812B_02595 [mcp] group (T2812B_02595 [mcp], T2812B_04670 [mcp], T2812B_00045 [mcp], T2812B_07045 [mcp]) (demethylation, inhibition)
- T2812B_02595 [mcp] group -> the complex of T2812B_01065 [cheW]/T2812B_01155 [cheW] + T2812B_01150 [cheA]
- T2812B_01160 [cheY] ..> the complex of T2812B_01260 [fliN] + T2812B_01265 [fliM] + fliG
- T2812B_01160 [cheY] -+- T2812B_00120 [cheC]
- T2812B_00120 [cheC] --- T2812B_00125 [cheD]
- T2812B_00125 [cheD] -> T2812B_02595 [mcp] group
- the complex of T2812B_01260 [fliN] + T2812B_01265 [fliM] + fliG ..> the complex of T2812B_01280 [motA] + T2812B_01275 [motB]
- T2812B_02365 [cheR] -> T2812B_02595 [mcp] group (methylation, inhibition)
- T2812B_06430 [cheX] -| T2812B_01160 [cheY] (dephosphorylation)
- T2812B_01260 [fliN] -| T2812B_01160 [cheY] (dephosphorylation)
- Maltose -> T2812B_04975 [malE]/T2812B_08010 [malE]
- D-Ribose -> T2812B_03360 [rbsB]/T2812B_04225 [rbsB]

## Genes
- T2812B_02595: methyl-accepting chemotaxis sensory transducer [K03406]
- T2812B_04670: methyl-accepting chemotaxis protein [K03406]
- T2812B_00045: methyl-accepting chemotaxis protein [K03406]
- T2812B_07045: methyl-accepting chemotaxis protein [K03406]
- T2812B_04975: extracellular solute-binding protein [K10108]
- T2812B_08010: extracellular solute-binding protein [K10108]
- T2812B_03360: periplasmic binding protein/LacI transcriptional regulator [K10439]
- T2812B_04225: sugar ABC transporter substrate-binding protein [K10439]
- T2812B_01150: chemotaxis sensor histidine kinase CheA [K03407; EC 2.7.13.3]
- T2812B_01065: purine-binding chemotaxis protein [K03408]
- T2812B_01155: putative CheW protein [K03408]
- T2812B_01160: response regulator receiver protein [K03413]
- T2812B_00120: chemotaxis protein CheC [K03410]
- T2812B_06430: CheC domain-containing protein [K03409]
- T2812B_02695: chemotaxis-specific methylesterase [K03412; EC 3.1.1.61, 3.5.1.44]
- T2812B_00125: chemoreceptor glutamine deamidase CheD [K03411; EC 3.5.1.44]
- T2812B_02365: chemotactic methyltransferase [K00575; EC 2.1.1.80]
- fliG (T2812B_03700): flagellar motor switch protein G [K02410]
- T2812B_01265: flagellar motor switch protein FliM [K02416]
- T2812B_01260: CheC, inhibitor of MCP methylation / FliN fusion protein [K02417]
- T2812B_01280: motility protein A [K02556]
- T2812B_01275: motility protein B [K02557]

Name of this pathway: Bacterial chemotaxis - Thermotoga sp. 2812B
KEGG pathway thq02030
Class: Cellular Processes > Cell motility

Chemotaxis is the process by which cells sense chemical gradients in their environment and then move towards more favorable conditions. In chemotaxis, events at the receptors control autophosphorylation of the CheA histidine kinase, and the phosphohistidine is the substrate for the response regulator CheY, which catalyzes the transfer of the phosphoryl group to a conserved aspartate. The resulting CheY-P can interact with the switch mechanism in the motor. This interaction causes a change in behavior, such as in direction or speed of rotation of flagella.
